Histidine Degradation in Vibrio cholerae O395
Subsystem of Vibrio cholerae O395 SEED model (ModelSEED/ProjectNotebooks), a genome-scale metabolic model of Vibrio cholerae O395. It holds 4 reactions and 4 genes.

- L-Glutamate + Formamide → H2O + N-Formimino-L-glutamate in the cytosol. N-Formimino-L-glutamate formiminohydrolase (EC 3.5.3.8), encoded by peg.1573.
- H2O + 4-Imidazolone-5-propanoate → N-Formimino-L-glutamate in the cytosol. 4-imidazolone-5-propanoate amidohydrolase (EC 3.5.2.7), encoded by peg.1574.
- 4-Imidazolone-5-propanoate ⇌ H2O + Urocanate in the cytosol. 4,5-Dihydro-4-oxo-5-imidazolepropanoate hydro-lyase (EC 4.2.1.49), encoded by peg.1572.
- L-Histidine → NH3 + Urocanate in the cytosol. L-Histidine ammonia-lyase (EC 4.3.1.3), encoded by peg.1571.

Genes: peg.1573, peg.1574, peg.1572, peg.1571